A KEGG organism pathway
Organism: Escherichia coli 55989 (EAEC) (Prokaryotes > Bacteria > Enterobacteria > Escherichia)
Derived from the reference map by orthology, which does not show that the pathway is active here.

Reactions
- 5-Fluoromuconolactone => 2-Maleylacetate. 5-Fluoromuconolactone + H2O <=> 2-Maleylacetate + Hydrofluoric acid (R08120, EC 3.1.1.45). Catalysed by carboxymethylenebutenolidase: ysgA (EC55989_4307).
- 4-Fluoromuconolactone => 2-Maleylacetate. 4-Fluoromuconolactone + H2O <=> 2-Maleylacetate + Hydrofluoric acid (R08121, EC 3.1.1.45). Catalysed by carboxymethylenebutenolidase: ysgA.

This pathway is Fluorobenzoate degradation - Escherichia coli 55989 (EAEC).
KEGG pathway eck00364
Class: Metabolism > Xenobiotics biodegradation and metabolism
